One subsystem of AGORA2 Salmonella enterica subsp enterica serovar Agona str 13 E 05, a genome-scale metabolic model of Salmonella enterica subsp enterica serovar Agona str 13 E 05, version 2.01: 84 reactions and 68 genes.

1. 2,3-Cyclic UMP 3-nucleotidohydrolase, EC 3.1.4.16
   2,3-cyclic UMP(1-) + H2O → 3-UMP(2-) + H+  (cytosol)
   Genes: SA13_RS19065 or WP_000589380.1

2. 2,3-Cyclic CMP 3-nucleotidohydrolase, EC 3.1.4.16
   2,3-Cyclic CMP + H2O → 3-cmp + H+  (cytosol)
   Genes: SA13_RS19065 or WP_000589380.1

3. 2,3-Cyclic AMP 3-nucleotidohydrolase, EC 3.1.4.16
   2,3-Cyclic AMP + H2O → 3-AMP(2-) + H+  (cytosol)
   Genes: WP_000589380.1 or SA13_RS19065

4. 2,3-Cyclic GMP 3-nucleotidohydrolase, EC 3.1.4.16
   2,3-Cyclic GMP + H2O → 3-GMP + H+  (cytosol)
   Genes: SA13_RS19065 or WP_000589380.1

5. Adenylate Kinase, EC 2.7.4.3
   AMP + ATP ⇌ 2 ADP  (cytosol)
   Genes: 1265638.3.544_17.peg

6. adenylate kinase (Inorganic triphosphate), EC 2.7.4.3
   AMP + triphosphate(5-) ⇌ ADP + Diphosphate  (cytosol)
   Genes: WP_001220237.1 or SA13_RS09430

7. Adentylate Kinase (GTP), EC 2.7.4.10, 2.7.4.4
   AMP + GTP ⇌ ADP + GDP  (cytosol)
   Genes: 1265638.3.544_17.peg

8. Adenylate Cyclase, EC 4.6.1.1
   ATP → 3,5-cyclic AMP(1-) + Diphosphate  (cytosol)
   Genes: (WP_000281716.1 or SA13_RS26245 or SA13_RS15630) or (SA13_RS15630 or SA13_RS26245 or WP_000281716.1)

9. 3, 5-Cyclic-Nucleotide Phosphodiesterase, EC 3.1.4.17, 3.1.4.53
   3,5-cyclic AMP(1-) + H2O → AMP + H+  (cytosol)
   Genes: SA13_RS12065

10. ADPribose Diphosphatase, EC 3.6.1.13
   ADPribose + H2O → AMP + 2 H+ + alpha-D-Ribose 5-phosphate  (cytosol)
   Genes: SA13_RS12075

11. AMP nucleosidase, EC 3.2.2.4
   AMP + H2O → Adenine + alpha-D-Ribose 5-phosphate  (cytosol)
   Genes: SA13_RS24560 or WP_000428200.1

12. Purine-Nucleoside Phosphorylase (Adenosine), EC 2.4.2.1
   Adenosine + phosphate ⇌ Adenine + alpha-D-Ribose 1-phosphate  (cytosol)
   Genes: SA13_RS18260 or SA13_RS15690 or (WP_001119748.1 or WP_000224864.1)

13. Purine-Nucleoside Phosphorylase (Xanthosine), EC 2.4.2.-, 2.4.2.1
   phosphate + xanthosine ⇌ alpha-D-Ribose 1-phosphate + Xanthine  (cytosol)
   Genes: SA13_RS18260 or SA13_RS15690 or (WP_001119748.1 or WP_000224864.1)

14. Ap4A hydrolase, EC 3.6.1.41
   P(1),P(4)-bis(5-adenosyl) tetraphosphate(4-) + H2O → 2 ADP + 2 H+  (cytosol)
   Genes: SA13_RS12280

15. 3, 5-Bisphosphate Nucleotidase, EC 3.1.3.7, 3.1.3.97
   H2O + adenosine 3,5-bismonophosphate(4-) → AMP + phosphate  (cytosol)
   Genes: SA13_RS19060 or WP_001241923.1

16. 3,5-Cyclic-nucleotide 5-nucleotidohydrolase
   3,5-Cyclic nucleotide + H2O ⇌ Nucleoside 5-phosphate  (cytosol)
   Genes: SA13_RS12065

17. ATPcytidine 5-Phosphotransferase, EC 2.7.1.213, 2.7.1.48
   ATP + Cytidine → ADP + CMP + H+  (cytosol)
   Genes: SA13_RS23955 or WP_000132082.1 or (SA13_RS11055 or WP_000806795.1)

18. cytidine kinase (GTP), EC 2.7.1.213, 2.7.1.48
   Cytidine + GTP → CMP + GDP + H+  (cytosol)
   Genes: SA13_RS23955 or WP_000132082.1 or (WP_000806795.1 or SA13_RS11055)

19. Cytidylate Kinase (CMP), EC 2.7.4.14, 2.7.4.25
   ATP + CMP ⇌ ADP + CDP  (cytosol)
   Genes: SA13_RS21820 or WP_000125007.1

20. adenylate kinase (CTP)
   AMP + CTP ⇌ ADP + CDP  (cytosol)
   Genes: 1265638.3.544_17.peg

21. Nucleoside-Diphosphate Kinase (ATP:CDP), EC 2.7.4.6
   ATP + CDP ⇌ ADP + CTP  (cytosol)
   Genes: SA13_RS16210 or WP_000963846.1

22. dCTP deaminase, EC 3.5.4.13
   CTP + H2O + H+ → Ammonium + UTP  (cytosol)
   Genes: SA13_RS23960 or WP_001234783.1

23. CTP Synthase (NH3), EC 6.3.4.2
   ATP + Ammonium + UTP → ADP + CTP + 2 H+ + phosphate  (cytosol)
   Genes: SA13_RS10900 or (SA13_RS15235 or WP_000207646.1)

24. ribonucleoside-triphosphate reductase (CTP), EC 1.17.4.2
   CTP + Reduced thioredoxin → dCTP + H2O + Oxidized thioredoxin  (cytosol)
   Genes: SA13_RS18825

25. adenylate kinase (dCTP)
   AMP + dCTP ⇌ ADP + dCDP  (cytosol)
   Genes: 1265638.3.544_17.peg

26. Cytidylate Kinase (dCMP), EC 2.7.4.13, 2.7.4.14, 2.7.4.25
   ATP + dCMP ⇌ ADP + dCDP  (cytosol)
   Genes: WP_000125007.1 or SA13_RS21820

27. Nucleoside-Diphosphate Kinase (ATP:dCDP), EC 2.7.4.6
   ATP + dCDP ⇌ ADP + dCTP  (cytosol)
   Genes: SA13_RS16210 or WP_000963846.1

28. dCTP deaminase, EC 3.5.4.13
   dCTP + H2O + H+ → dUTP + Ammonium  (cytosol)
   Genes: SA13_RS23960 or WP_001234783.1

29. adenylate kinase (dUTP)
   AMP + dUTP ⇌ ADP + dUDP  (cytosol)
   Genes: 1265638.3.544_17.peg

30. Nucleoside-Diphosphate Kinase (ATP:dUDP), EC 2.7.4.6
   ATP + dUDP ⇌ ADP + dUTP  (cytosol)
   Genes: SA13_RS16210 or WP_000963846.1

31. ATP:dUMP Phosphotransferase, EC 3.2.1.18
   ATP + dUMP ⇌ ADP + dUDP  (cytosol)
   Genes: WP_000046966.1 or SA13_RS13780

32. UTPcytidine 5-phosphotransferase, EC 2.7.1.48
   Cytidine + UTP → CMP + H+ + UDP  (cytosol)
   Genes: SA13_RS23955 or WP_000132082.1 or (SA13_RS11055 or WP_000806795.1)

33. Nucleoside-Diphosphate Kinase (ATP:UDP), EC 2.7.4.6
   ATP + UDP ⇌ ADP + UTP  (cytosol)
   Genes: 1265638.3.2041_16.peg

34. ribonucleoside-triphosphate reductase (UTP), EC 1.17.4.2
   Reduced thioredoxin + UTP → dUTP + H2O + Oxidized thioredoxin  (cytosol)
   Genes: SA13_RS18825

35. Uridine triphosphate:AMP phosphotransferase, EC 2.7.4.10
   AMP + UTP ⇌ ADP + UDP  (cytosol)
   Genes: 1265638.3.544_17.peg

36. Ribonucleoside-Diphosphate Reductase (CDP), EC 1.17.4.1
   CDP + Reduced thioredoxin → dCDP + H2O + Oxidized thioredoxin  (cytosol)
   Genes: SA13_RS17740 or (SA13_RS07050 and SA13_RS07060 and SA13_RS07055) or SA13_RS17745

37. Deoxyguanylate Kinase (dGMP:ATP), EC 2.7.4.12, 2.7.4.13, 2.7.4.8
   ATP + dGMP ⇌ ADP + dGDP  (cytosol)
   Genes: (WP_000046966.1 or SA13_RS13780) or (WP_000046966.1 or SA13_RS13780)

38. adenylate kinase (dGTP)
   AMP + dGTP ⇌ ADP + dGDP  (cytosol)
   Genes: 1265638.3.544_17.peg

39. Nucleoside-Diphosphate Kinase (ATP:dGDP), EC 2.7.4.6
   ATP + dGDP ⇌ ADP + dGTP  (cytosol)
   Genes: SA13_RS16210 or WP_000963846.1

40. Deoxyuridine Kinase (ATP:Deoxyuridine), EC 2.7.1.145, 2.7.1.21
   ATP + Deoxyuridine → ADP + dUMP + H+  (cytosol)
   Genes: (SA13_RS20160 or WP_000068097.1) or WP_001173663.1

41. Thymidylate Synthase, EC 2.1.1.45
   dUMP + 5,10-Methylenetetrahydrofolate → 7,8-Dihydrofolate + dTMP  (cytosol)
   Genes: 1265638.3.925_20.peg

42. DTMP Kinase, EC 2.7.4.12, 2.7.4.13, 2.7.4.9
   ATP + dTMP → ADP + dTDP  (cytosol)
   Genes: SA13_RS22895 or WP_000535396.1

43. adenylate kinase (dTTP)
   AMP + dTTP ⇌ ADP + dTDP  (cytosol)
   Genes: 1265638.3.544_17.peg

44. Nucleoside-Diphosphate Kinase (ATP:dTDP), EC 2.7.4.6
   ATP + dTDP ⇌ ADP + dTTP  (cytosol)
   Genes: SA13_RS16210 or WP_000963846.1

45. Deoxyuridine Phosphorylase, EC 2.4.2.1, 2.4.2.2, 2.4.2.3, 2.4.2.4
   Deoxyuridine + phosphate ⇌ 2-Deoxy-D-ribose 1-phosphate + uracil  (cytosol)
   Genes: SA13_RS18260 or (WP_001119748.1 or WP_000224864.1)

46. guanosine-5-triphosphate,3-diphosphate diphosphatase, EC 3.6.1.40
   Guanosine 3-diphosphate 5-triphosphate + H2O → H+ + phosphate + Guanosine 3,5-bis(diphosphate)  (cytosol)
   Genes: SA13_RS26350 or WP_001089447.1

47. guanosine-3,5-bis(diphosphate) 3-diphosphatase, EC 3.1.7.2
   H2O + Guanosine 3,5-bis(diphosphate) → GDP + Diphosphate  (cytosol)
   Genes: SA13_RS10955 or SA13_RS13770

48. Inosine hydrolase, EC 3.2.2.8
   H2O + Inosine → Hypoxanthine + D-ribose  (cytosol)
   Genes: SA13_RS17870

49. Nucleoside-Diphosphate Kinase (ATP:GDP), EC 2.7.4.6
   ATP + GDP ⇌ ADP + GTP  (cytosol)
   Genes: SA13_RS16210 or WP_000963846.1

50. Nucleoside-Diphosphate Kinase (ATP:DIDP), EC 2.7.4.6
   ATP + dIDP ⇌ ADP + dITP(4-)  (cytosol)
   Genes: WP_000963846.1

51. ATP:nucleoside-phosphate phosphotransferase
   ATP + Nucleoside phosphate ⇌ ADP + Nucleoside diphosphate  (cytosol)
   Genes: WP_000046966.1 or SA13_RS13780

52. 5-Nucleotidase (dAMP), EC 3.1.3.5, 3.1.3.89
   dAMP(2-) + H2O → 2-deoxyadenosine + phosphate  (cytosol)
   Genes: SA13_RS25755 or SA13_RS09460 or SA13_RS17955

53. Deoxyadenosine Deaminase, EC 3.5.4.4
   2-deoxyadenosine + H2O + H+ → Deoxyinosine + Ammonium  (cytosol)
   Genes: WP_000565565.1 or SA13_RS12800

54. 5-Nucleotidase (AMP), EC 3.1.3.5
   AMP + H2O → Adenosine + phosphate  (cytosol)
   Genes: SA13_RS17955 or SA13_RS09460 or SA13_RS25755

55. Adenosine Kinase, EC 2.7.1.20, 2.7.1.74
   Adenosine + ATP → ADP + AMP + H+  (cytosol)
   Genes: SA13_RS12545 or WP_001270913.1

56. 5-Nucleotidase (dGMP), EC 3.1.3.5, 3.1.3.89
   dGMP + H2O → Deoxyguanosine + phosphate  (cytosol)
   Genes: SA13_RS25755 or SA13_RS09460 or SA13_RS17955

57. 3, 5-Cyclic-Nucleotide Phosphodiesterase, EC 3.1.4.17, 3.1.4.35
   3,5-cyclic GMP(1-) + H2O → GMP + H+  (cytosol)
   Genes: SA13_RS12065

58. Guanylate Kinase (GMP:ATP), EC 2.7.4.8
   ATP + GMP ⇌ ADP + GDP  (cytosol)
   Genes: (SA13_RS13780 or WP_000046966.1) or (SA13_RS13780 or WP_000046966.1)

59. guanylate kinase (GMPdATP), EC 2.7.4.8
   dATP + GMP ⇌ dADP + GDP  (cytosol)
   Genes: WP_000046966.1 or SA13_RS13780

60. adenylate kinase (dATP)
   AMP + dATP ⇌ ADP + dADP  (cytosol)
   Genes: 1265638.3.544_17.peg

61. Nucleoside-Diphosphate Kinase (ATP:dADP), EC 2.7.4.6
   ATP + dADP ⇌ ADP + dATP  (cytosol)
   Genes: SA13_RS16210 or WP_000963846.1

62. ATP:AMP Phosphotransferase Ec:2.7.4.11
   ATP + dAMP(2-) ⇌ ADP + dADP  (cytosol)
   Genes: WP_001220237.1 or SA13_RS09430

63. GMP Reductase, EC 1.7.1.7
   GMP + 2 H+ + NADPH → IMP + NADP+ + Ammonium  (cytosol)
   Genes: 1265638.3.1248.peg

64. Adenylosuccinate Synthase, EC 6.3.4.4
   L-aspartate + GTP + IMP → N6-(1,2-Dicarboxyethyl)-AMP + GDP + 2 H+ + phosphate  (cytosol)
   Genes: 1265638.3.2722.peg

65. IMP Dehydrogenase, EC 1.1.1.205
   H2O + IMP + NAD+ → H+ + NADH + Xanthosine 5-phosphate  (cytosol)
   Genes: 1265638.3.2023_19.peg

66. GMP Synthase, EC 6.3.5.2
   ATP + L-glutamine + H2O + Xanthosine 5-phosphate → AMP + L-glutamate + GMP + 2 H+ + Diphosphate  (cytosol)
   Genes: 1265638.3.2024_17.peg

67. 5-Nucleotidase (GMP), EC 3.1.3.5
   GMP + H2O → Guanosine + phosphate  (cytosol)
   Genes: SA13_RS17955 or SA13_RS09460 or SA13_RS25755

68. Guanosine ribohydrolase, EC 3.2.2.1
   Guanosine + H2O → Guanine + D-ribose  (cytosol)
   Genes: SA13_RS17870

69. guanosine kinase, EC 2.7.1.73
   ATP + Guanosine → ADP + GMP + H+  (cytosol)
   Genes: SA13_RS09445

70. Guanosine Aminohydrolase, EC 3.5.4.15
   Guanosine + H2O + H+ ⇌ Ammonium + xanthosine  (cytosol)
   Genes: SA13_RS24175

71. Xanthosine hydrolase, EC 3.2.2.8
   H2O + xanthosine → D-ribose + Xanthine  (cytosol)
   Genes: SA13_RS17870

72. 5-Nucleotidase (XMP), EC 3.1.3.5
   H2O + Xanthosine 5-phosphate → phosphate + xanthosine  (cytosol)
   Genes: SA13_RS25755 or SA13_RS09460 or SA13_RS17955

73. Ribonucleoside-Diphosphate Reductase (ADP), EC 1.17.4.1
   ADP + Reduced thioredoxin → dADP + H2O + Oxidized thioredoxin  (cytosol)
   Genes: SA13_RS17740 or (SA13_RS07055 and SA13_RS07050 and SA13_RS07060) or SA13_RS17745

74. Ribonucleoside-Diphosphate Reductase (GDP), EC 1.17.4.1
   GDP + Reduced thioredoxin → dGDP + H2O + Oxidized thioredoxin  (cytosol)
   Genes: SA13_RS17740 or (SA13_RS07055 and SA13_RS07050 and SA13_RS07060) or SA13_RS17745

75. Ribonucleoside-Diphosphate Reductase (UDP), EC 1.17.4.1
   Reduced thioredoxin + UDP → dUDP + H2O + Oxidized thioredoxin  (cytosol)
   Genes: SA13_RS17740 or (SA13_RS07055 and SA13_RS07050 and SA13_RS07060) or SA13_RS17745

76. ribonucleoside-triphosphate reductase (ATP), EC 1.17.4.2
   ATP + Reduced thioredoxin → dATP + H2O + Oxidized thioredoxin  (cytosol)
   Genes: SA13_RS18825

77. ribonucleoside-triphosphate reductase (GTP), EC 1.17.4.2
   GTP + Reduced thioredoxin → dGTP + H2O + Oxidized thioredoxin  (cytosol)
   Genes: SA13_RS18825

78. Sulfate Adenylyltransferase, EC 2.7.7.4
   ATP + H+ + sulfate → 5-adenylyl sulfate(2-) + Diphosphate  (cytosol)
   Genes: 1265638.3.838_9.peg or 1265638.3.839_10.peg

79. Adenylyl-Sulfate Kinase, EC 2.7.1.25
   5-adenylyl sulfate(2-) + ATP → ADP + H+ + Phosphoadenosine phosphosulfate  (cytosol)
   Genes: 1265638.3.837.peg

80. 3, 5-Bisphosphate Nucleotidase (Paps), EC 3.1.3.7
   H2O + Phosphoadenosine phosphosulfate → 5-adenylyl sulfate(2-) + phosphate  (cytosol)
   Genes: WP_001241923.1

81. Thymidine Kinase (ATP:Thymidine), EC 2.7.1.145, 2.7.1.21
   ATP + Thymidine → ADP + dTMP + H+  (cytosol)
   Genes: (WP_000068097.1 or SA13_RS20160) or WP_001173663.1

82. UMP Kinase, EC 2.7.4.14, 2.7.4.22, 2.7.4.4
   ATP + UMP ⇌ ADP + UDP  (cytosol)
   Genes: (WP_001220237.1 or SA13_RS09430) or (SA13_RS13780 or WP_000046966.1)

83. ITPcytidine 5-phosphotransferase, EC 2.7.4.14
   Cytidine + ITP(3-) → CMP + H+ + IDP(3-)  (cytosol)
   Genes: (SA13_RS21820 or WP_000125007.1) or (WP_000806795.1 or SA13_RS11055)

84. Nucleoside-Diphosphate Kinase (ATP:IDP), EC 2.7.4.6
   ATP + IDP(3-) ⇌ ADP + ITP(3-)  (cytosol)
   Genes: SA13_RS16210 or WP_000963846.1

Genes: SA13_RS19065, WP_000589380.1, 1265638.3.544_17.peg, WP_001220237.1, SA13_RS09430, WP_000281716.1, SA13_RS26245, SA13_RS15630, SA13_RS12545, WP_001270913.1, SA13_RS12075, 1265638.3.837.peg, 1265638.3.2722.peg, SA13_RS24560, WP_000428200.1, SA13_RS12280, SA13_RS19060, WP_001241923.1, SA13_RS12065, SA13_RS10900, SA13_RS15235, WP_000207646.1, SA13_RS23955, WP_000132082.1, SA13_RS11055, WP_000806795.1, SA13_RS21820, WP_000125007.1, WP_000565565.1, SA13_RS12800, SA13_RS23960, WP_001234783.1, WP_000046966.1, SA13_RS13780, SA13_RS22895, WP_000535396.1, SA13_RS20160, WP_000068097.1, WP_001173663.1, SA13_RS18260, WP_001119748.1, WP_000224864.1, 1265638.3.1248.peg, 1265638.3.2024_17.peg, SA13_RS17870, SA13_RS09445, SA13_RS26350, WP_001089447.1, 1265638.3.2023_19.peg, SA13_RS16210, WP_000963846.1, 1265638.3.2041_16.peg, SA13_RS25755, SA13_RS09460, SA13_RS17955, SA13_RS10955, SA13_RS13770, SA13_RS15690, SA13_RS17740, SA13_RS07055, SA13_RS07050, SA13_RS07060, SA13_RS17745, SA13_RS18825, 1265638.3.838_9.peg, 1265638.3.839_10.peg, 1265638.3.925_20.peg, SA13_RS24175

Subsystem: Nucleotide interconversion